33036.0 (lanl/friendlyNets): Reactions with no subsystem (part 2 of 2)
Organism: Anaerococcus tetradius
187 reactions and 155 genes.

reaction | equation | compartment | EC | gene rule | PMID
rxn08805_c0: Lysophospholipase L1 (2-acylglycerophosphoethanolamine, n-C14:1) (periplasm) | 1-Acyl-sn-glycero-3-phosphoethanolamine tetradec-7-enoyl + H2O <=> H+ + Glycerophosphoethanolamine + tetradecenoate | cytosol | 3.1.1.5 | WP_060928795.1 | -
rxn08084_c0: 1-tetradecanoyl-sn-glycerol 3-phosphate O-acyltransferase (n-C14:0) | Myristoyl-ACP + 1-tetradecanoyl-sn-glycerol 3-phosphate + H+ => ACP + 1,2-ditetradecanoyl-sn-glycerol 3-phosphate | cytosol | 2.3.1.51 | WP_060929502.1 | -
rxn08307_c0: CDP-diacylglycerol synthetase (n-C14:0) | CTP + 1,2-ditetradecanoyl-sn-glycerol 3-phosphate => PPi + H+ + CDP-1,2-ditetradecanoylglycerol | cytosol | 2.7.7.41 | WP_060929908.1 | -
rxn08296_c0: diacylglycerol kinase (n-C14:1) | 1,2-Diacyl-sn-glycerol ditetradec-7-enoyl + ATP => 1,2-ditetradec-7-enoyl-sn-glycerol 3-phosphate + ADP | cytosol | 2.7.1.107 | WP_082743131.1 | -
rxn08308_c0: CDP-diacylglycerol synthetase (n-C14:1) | CTP + 1,2-ditetradec-7-enoyl-sn-glycerol 3-phosphate => CDP-1,2-ditetradec-7-enoylglycerol + PPi + H+ | cytosol | 2.7.7.41 | WP_060929908.1 | -
rxn10254_c0: anteisoheptadecanoyl-Diacylglycerol kinase | 1,2-Dianteisoheptadecanoyl-sn-glycerol + ATP <=> 1,2-dianteisoheptadecanoyl-sn-glycerol 3-phosphate + ADP | cytosol | 2.7.1.107 | WP_082743131.1 | -
rxn10221_c0: anteisoheptadecanoyl-phosphatidate cytidylyltransferase | CTP + 1,2-dianteisoheptadecanoyl-sn-glycerol 3-phosphate => CDP-1,2-dianteisoheptadecanoylglycerol + PPi + H+ | cytosol | 2.7.7.41 | WP_060929908.1 | -
rxn09265_c0: Spermidine acetyltransferase (N8) | Acetyl-CoA + Spermidine => N8-Acetylspermidine + CoA + H+ | cytosol | 2.3.1.57 | WP_004836423.1 | -
rxn10060_c0: NAD kinase (dTTP) | TTP + NAD => dTDP + NADP + H+ | cytosol | 2.7.1.23 | WP_060929604.1 | -
rxn12638_c0: methionyl aminopeptidase | gly-pro-L + H2O => L-Proline + Glycine | cytosol | - | WP_004835865.1 | -
rxn08792_c0: lactate oxidation | L-Lactate + Ubiquinone-8 => Ubiquinol-8 + Pyruvate | cytosol | 1.1.2.3 | WP_060929475.1 or WP_004836373.1 | -
rxn00460_c0: UTP:pyruvate 2-O-phosphotransferase | UTP + Pyruvate => UDP + Phosphoenolpyruvate + H+ | cytosol | 2.7.1.40 | WP_060929422.1 | -
rxn05938_c0: pyruvate ferredoxin oxidoreductase | Reducedferredoxin + CO2 + Acetyl-CoA + H+ <=> Oxidizedferredoxin + CoA + Pyruvate | cytosol | 1.2.7.1 | WP_060929489.1 or WP_060929477.1 | -
rxn00411_c0: CTP:pyruvate 2-O-phosphotransferase | Pyruvate + CTP => Phosphoenolpyruvate + H+ + CDP | cytosol | 2.7.1.40 | WP_060929422.1 | -
rxn10256_c0: isopentadecanoyl-Diacylglycerol kinase | 1,2-Diisopentadecanoyl-sn-glycerol + ATP <=> 1,2-diisopentadecanoyl-sn-glycerol 3-phosphate + ADP | cytosol | 2.7.1.107 | WP_082743131.1 | -
rxn10223_c0: isopentadecanoyl-phosphatidate cytidylyltransferase | CTP + 1,2-diisopentadecanoyl-sn-glycerol 3-phosphate => PPi + H+ + CDP-1,2-diisopentadecanoylglycerol | cytosol | 2.7.7.41 | WP_060929908.1 | -
rxn08300_c0: diacylglycerol kinase (n-C18:1) | 1,2-Diacyl-sn-glycerol dioctadec-11-enoyl + ATP <=> 1,2-dioctadec-11-enoyl-sn-glycerol 3-phosphate + ADP | cytosol | 2.7.1.107 | WP_082743131.1 | -
rxn08312_c0: CDP-diacylglycerol synthetase (n-C18:1) | CTP + 1,2-dioctadec-11-enoyl-sn-glycerol 3-phosphate => PPi + H+ + CDP-1,2-dioctadec-11-enoylglycerol | cytosol | 2.7.7.41 | WP_060929908.1 | -
rxn08297_c0: diacylglycerol kinase (n-C16:0) | 1,2-Diacyl-sn-glycerol dihexadecanoyl + ATP => 1,2-dihexadecanoyl-sn-glycerol 3-phosphate + ADP | cytosol | 2.7.1.107 | WP_082743131.1 | -
rxn08309_c0: CDP-diacylglycerol synthetase (n-C16:0) | CTP + 1,2-dihexadecanoyl-sn-glycerol 3-phosphate => PPi + H+ + CDP-1,2-dihexadecanoylglycerol | cytosol | 2.7.7.41 | WP_060929908.1 | -
rxn13784_c0: RNA transcription | => RNA transcription | cytosol | - | (WP_060929117.1 or WP_004837147.1) and WP_004836564.1 and WP_004837689.1 and (WP_060929051.1 or WP_040349391.1) and WP_004836736.1 and (WP_060929117.1 or WP_004837147.1) and WP_060929902.1 | -
rxn08893_c0: murein D,D-carboxypeptidase (murein5p4p) (periplasm) | two linked disacharide pentapeptide and tetrapeptide murein units (uncrosslinked, middle of chain) + H2O <=> D-Alanine + two linked disacharide tetrapeptide murein units (uncrosslinked, middle of chain) | cytosol | 3.4.16.4 | WP_060929018.1 or WP_060929336.1 or WP_060929116.1 or WP_060929730.1 | -
rxn08890_c0: murein D,D-carboxypeptidase (murein5px4p) (periplasm) | two disacharide linked murein units, pentapeptide crosslinked tetrapeptide (A2pm->D-ala) (middle of chain) + H2O <=> D-Alanine + two disacharide linked murein units, tetrapeptide corsslinked tetrapeptide (A2pm->D-ala) (middle of chain) | cytosol | 3.4.16.4 | WP_060929018.1 or WP_060929336.1 or WP_060929116.1 or WP_060929730.1 | -
rxn10191_c0: D-alanine-poly(phosphoribitol) ligase | 45 ATP + 45 D-Alanine + Prenol-45n teichoic acid => Prenol-45n teichoic acid-alanine substituted + 45 PPi + 45 AMP + 90 H+ | cytosol | 6.1.1.13 | - | -
rxn10318_c0: stearoyl-lipoteichoic acid synthesis (n=24), unlinked, D-alanine substituted | 24 ATP + 24 D-Alanine + Stearoyllipoteichoic acid (n=24), linked, unsubstituted => 24 PPi + 24 AMP + 48 H+ + Stearoyllipoteichoic acid (n=24), linked, D-alanine substituted | cytosol | - | - | -
rxn08895_c0: murein D,D-endopeptidase (murein4px4p) (periplasm) | two disacharide linked murein units, tetrapeptide corsslinked tetrapeptide (A2pm->D-ala) (middle of chain) + H2O <=> two linked disacharide tetrapeptide murein units (uncrosslinked, middle of chain) | cytosol | - | WP_060929018.1 or WP_060929336.1 or WP_060929116.1 or WP_060929730.1 | -
rxn05735_c0: aldehyde dehydrogenase (aminoacetaldehyde, NAD) | Aminoacetaldehyde + H2O + NAD => NADH + Glycine + 2 H+ | cytosol | - | WP_060929339.1 | -
rxn12643_c0: aminopeptidase | Ala-Leu + H2O => L-Alanine + L-Leucine | cytosol | 3.4.13.18 | WP_004835865.1 | -
rxn13782_c0: Protein biosynthesis | => Protein biosynthesis | cytosol | - | WP_060929889.1 or WP_040349247.1 or (WP_060929684.1 and WP_060929884.1 and WP_060928821.1 and WP_231723892.1 and WP_015777443.1 and WP_060928874.1 and WP_040349245.1 and WP_004836713.1 and WP_197416343.1 and WP_040349404.1 and WP_004836726.1 and WP_004835964.1 and WP_004836286.1 and WP_004836723.1 and WP_004836937.1 and WP_060928887.1 and WP_004836733.1 and WP_004836988.1 and WP_060929590.1 and WP_004836717.1 and WP_004837686.1 and WP_040349447.1 and WP_004836714.1 and WP_040349401.1 and WP_004835942.1 and WP_004836987.1 and WP_004836710.1 and WP_060928797.1 and (WP_060928831.1 or WP_040349243.1) and WP_060929100.1 and WP_004836720.1 and WP_060929549.1 and WP_004836563.1 and WP_004836426.1 and WP_040349268.1 and WP_004836712.1 and WP_060929548.1 and WP_004836722.1 and WP_060929809.1 and WP_004836729.1 and WP_004836459.1 and WP_004836711.1 and WP_060929945.1 and WP_004836270.1 and WP_060929577.1 and WP_004836716.1 and WP_060929413.1 and WP_040349253.1 and WP_004836719.1 and WP_004836463.1 and WP_060929224.1 and WP_004836725.1 and WP_004837502.1 and WP_060929944.1 and WP_004836724.1 and WP_004837199.1 and WP_004818043.1 and WP_060929289.1 and WP_060929096.1 and WP_060929897.1 and WP_004836727.1 and WP_004836737.1 and WP_004836735.1 and WP_060928875.1 and WP_004836227.1 and WP_004837700.1 and WP_004834930.1 and WP_060929697.1 and WP_004836734.1 and WP_004836715.1 and WP_060929287.1 and WP_004836718.1 and WP_004835998.1 and WP_004836721.1) or WP_004836262.1 or WP_060929047.1 | -
rxn08528_c0: fumarate reductase | Fumarate + 2-Demethylmenaquinol 8 <=> 2-Demethylmenaquinone 8 + Succinate | cytosol | 1.3.99.1 | WP_156440777.1 | -
rxn08527_c0: fumarate reductase | Menaquinol 8 + Fumarate <=> Menaquinone 8 + Succinate | cytosol | 1.3.99.1 | WP_156440777.1 | -
rxn08793_c0: L-Lactate dehydrogenase (menaquinone) | L-Lactate + Menaquinone 8 => Pyruvate + Menaquinol 8 | cytosol | 1.1.2.3 | WP_060929475.1 or WP_004836373.1 | -
rxn09176_c0: polyphosphate kinase | ATP + Phosphate <=> ADP + PPi | cytosol | 2.7.4.1 | WP_060929335.1 | -
rxn05734_c0: aldehyde dehydrogenase (glyoxylate, NAD) | Glyoxalate + H2O + NAD <=> Oxalate + NADH + 2 H+ | cytosol | - | WP_060929339.1 | -
rxn08073_c0: N-Acetyl-D-glucosamine(anhydrous)N-Acetylmuramyl-tripeptide amidase | N-Acetyl-D-glucosamine(anhydrous)N-Acetylmuramyl-tripeptide + H2O <=> L-alanine-D-glutamate-meso-2,6-diaminoheptanedioate + N-Acetyl-D-glucosamine(anhydrous)N-Acetylmuramic acid | cytosol | - | WP_060929843.1 | -
rxn08123_c0: anhydrous-N-Acetylmuramyl-tripeptide amidase | 1,6-anhydrous-N-Acetylmuramyl-tripeptide + H2O <=> 1,6-anhydrous-N-Acetylmuramate + L-alanine-D-glutamate-meso-2,6-diaminoheptanedioate | cytosol | - | WP_060929843.1 | -
rxn08124_c0: anhydrous-N-Acetylmuramyl-tetrapeptide amidase | 1,6-anhydrous-N-Acetylmuramyl-tetrapeptide + H2O <=> L-alanine-D-glutamate-meso-2,6-diaminoheptanedioate-D-alanine + 1,6-anhydrous-N-Acetylmuramate | cytosol | - | WP_060929843.1 | -
rxn08076_c0: N-Acetyl-D-glucosamine(anhydrous)N-Acetylmuramyl-tetrapeptide amidase | N-Acetyl-D-glucosamine(anhydrous)N-Acetylmuramyl-tetrapeptide + H2O <=> L-alanine-D-glutamate-meso-2,6-diaminoheptanedioate-D-alanine + N-Acetyl-D-glucosamine(anhydrous)N-Acetylmuramic acid | cytosol | - | WP_060929843.1 | -
rxn10258_c0: isohexadecanoyl-Diacylglycerol kinase | 1,2-Diisohexadecanoyl-sn-glycerol + ATP => ADP + 1,2-diisohexadecanoyl-sn-glycerol 3-phosphate | cytosol | 2.7.1.107 | WP_082743131.1 | -
rxn10225_c0: isohexadecanoyl-phosphatidate cytidylyltransferase | 1,2-diisohexadecanoyl-sn-glycerol 3-phosphate + CTP => CDP-1,2-diisohexadecanoylglycerol + PPi + H+ | cytosol | 2.7.7.41 | WP_060929908.1 | -
rxn08847_c0: Lysophospholipase L2 (2-acylglycerophosphoglycerol, n-C14:1) | 2-Acyl-sn-glycero-3-phosphoglycerol tetradec-7-enoyl + H2O => H+ + Glycerophosphoglycerol + tetradecenoate | cytosol | 3.1.1.5 | WP_060928795.1 | -
rxn05557_c0: iron (III) dicitrate transport via ABC system | 2 Citrate [extracellular space] + fe3 [extracellular space] + H2O [cytosol] + ATP [cytosol] => 2 Citrate [cytosol] + fe3 [cytosol] + ADP [cytosol] + Phosphate [cytosol] + H+ [cytosol] | several | - | WP_060928956.1 | -
rxn08299_c0: diacylglycerol kinase (n-C18:0) | 1,2-Diacyl-sn-glycerol dioctadecanoyl + ATP => ADP + 1,2-dioctadecanoyl-sn-glycerol 3-phosphate | cytosol | 2.7.1.107 | WP_082743131.1 | -
rxn08311_c0: CDP-diacylglycerol synthetase (n-C18:0) | 1,2-dioctadecanoyl-sn-glycerol 3-phosphate + CTP => CDP-1,2-dioctadecanoylglycerol + PPi + H+ | cytosol | 2.7.7.41 | WP_060929908.1 | -
rxn00066_c0: NADH:hydrogen-peroxide oxidoreductase | NADH + H2O2 + H+ => 2 H2O + NAD | cytosol | 1.11.1.1 | WP_060928945.1 or WP_004836511.1 | -
rxn01103_c0: 3-Phospho-D-glyceroyl phosphate phosphohydrolase | H2O + 1,3-Bisphospho-D-glycerate => Phosphate + H+ + 3-Phosphoglycerate | cytosol | 3.6.1.7 | WP_060929542.1 | -
rxn00547_c0: ATP:D-fructose 6-phosphotransferase | D-Fructose + ATP => ADP + H+ + D-fructose-6-phosphate | cytosol | 2.7.1.1, 2.7.1.4 | WP_060929726.1 | -
rxn00559_c0: D-mannose-6-phosphate aldose-ketose-isomerase | D-mannose-6-phosphate <=> D-fructose-6-phosphate | cytosol | 5.3.1.8 | WP_060929728.1 | -
rxn00558_c0: D-glucose-6-phosphate aldose-ketose-isomerase | D-glucose-6-phosphate <=> D-fructose-6-phosphate | cytosol | 5.3.1.9 | WP_060928878.1 | -
rxn08089_c0: 1-octadec-7-enoyl-sn-glycerol 3-phosphate O-acyltransferase (n-C18:1) | Octadecenoyl-ACP + H+ + 1-octadec-11-enoyl-sn-glycerol 3-phosphate => ACP + 1,2-dioctadec-11-enoyl-sn-glycerol 3-phosphate | cytosol | 2.3.1.51 | WP_060929502.1 | -
rxn10253_c0: isoheptadecanoyl-Diacylglycerol kinase | 1,2-Diisoheptadecanoyl-sn-glycerol + ATP <=> 1,2-diisoheptadecanoyl-sn-glycerol 3-phosphate + ADP | cytosol | 2.7.1.107 | WP_082743131.1 | -
rxn10220_c0: isoheptadecanoyl-phosphatidate cytidylyltransferase | CTP + 1,2-diisoheptadecanoyl-sn-glycerol 3-phosphate => PPi + H+ + CDP-1,2-diisoheptadecanoylglycerol | cytosol | 2.7.7.41 | WP_060929908.1 | -
rxn10257_c0: anteisopentadecanoyl-Diacylglycerol kinase | 1,2-Dianteisopentadecanoyl-sn-glycerol + ATP <=> ADP + 1,2-dianteisopentadecanoyl-sn-glycerol 3-phosphate | cytosol | 2.7.1.107 | WP_082743131.1 | -
rxn10224_c0: anteisopentadecanoyl-phosphatidate cytidylyltransferase | 1,2-dianteisopentadecanoyl-sn-glycerol 3-phosphate + CTP => PPi + H+ + CDP-1,2-dianteisopentadecanoylglycerol | cytosol | 2.7.7.41 | WP_060929908.1 | -
rxn08840_c0: Lysophospholipase L2 (2-acylglycerophosphoethanolamine, n-C14:1) | 2-Acyl-sn-glycero-3-phosphoethanolamine tetradec-7-enoyl + H2O => H+ + Glycerophosphoethanolamine + tetradecenoate | cytosol | 3.1.1.5 | WP_060928795.1 | -
rxn03932_c0: ATP:5-dehydro-2-deoxy-D-gluconate 6-phosphotransferase | ATP + DKH => ADP + H+ + DKHP | cytosol | - | WP_004837165.1 | -
rxn03892_c0: PPTT | Isopentenyldiphosphate + pendp => PPi + H+ + all-trans-Hexaprenyl diphosphate | cytosol | 2.5.1.-, 2.5.1.33 | WP_004836476.1 or WP_060929325.1 | -
rxn03891_c0: trans-hexaprenyltranstransferase | Isopentenyldiphosphate + all-trans-Hexaprenyl diphosphate => all-trans-Heptaprenyl diphosphate + PPi + H+ | cytosol | 2.5.1.-, 2.5.1.30 | WP_004836476.1 and WP_060929325.1 | -
rxn12008_c0: rxn12008 | Isopentenyldiphosphate + all-trans-Heptaprenyl diphosphate => PPi + H+ + Farnesylfarnesylgeraniol | cytosol | 2.5.1.- | - | -
rxn08808_c0: Lysophospholipase L1 (2-acylglycerophosphoethanolamine, n-C18:0) (periplasm) | H2O + H+ + L-2-Lysophosphatidylethanolamine => Glycerophosphoethanolamine + ocdca | cytosol | 3.1.1.5 | WP_060928795.1 | -
rxn08819_c0: Lysophospholipase L2 (2-acylglycerophosphotidate, n-C14:1) | 2-tetradec-7-enoyl-sn-glycerol 3-phosphate + H2O => 2 H+ + Glycerol-3-phosphate + tetradecenoate | cytosol | 3.1.1.5 | WP_060928795.1 | -
rxn08898_c0: murein D,D-endopeptidase (murein4px4px4p) (periplasm) | three disacharide linked murein units (tetrapeptide crosslinked tetrapeptide (A2pm->D-ala) & tetrapeptide corsslinked tetrapeptide (A2pm->D-ala)) (middle of chain) + H2O <=> three disacharide linked murein units (tetrapeptide crosslinked tetrapeptide (A2pm->D-ala), one uncrosslinked tetrapaptide) (middle of chain) | cytosol | - | WP_060929018.1 or WP_060929336.1 or WP_060929116.1 or WP_060929730.1 | -
rxn08294_c0: diacylglycerol kinase (n-C12:0) | 1,2-Diacyl-sn-glycerol didodecanoyl + ATP => ADP + 1,2-didodecanoyl-sn-glycerol 3-phosphate | cytosol | 2.7.1.107 | WP_082743131.1 | -
rxn08306_c0: CDP-diacylglycerol synthetase (n-C12:0) | 1,2-didodecanoyl-sn-glycerol 3-phosphate + CTP => CDP-1,2-didodecanoylglycerol + PPi + H+ | cytosol | 2.7.7.41 | WP_060929908.1 | -
rxn08942_c0: Maltodextrin phosphorylase (maltohexaose) | Phosphate + Maltohexaose <=> Glucose-1-phosphate + Maltopentaose | cytosol | - | WP_197416324.1 or WP_060929609.1 | -
rxn08941_c0: Maltodextrin phosphorylase (maltopentaose) | Maltopentaose + Phosphate <=> Glucose-1-phosphate + Maltotetraose | cytosol | - | WP_197416324.1 or WP_060929609.1 | -
rxn05740_c0: 1,4-alpha-glucan-branching enzyme | Phosphate + Glycogen <=> Glucose-1-phosphate + glycogen(n-1) | cytosol | - | WP_197416324.1 or WP_060929609.1 | -
rxn08615_c0: glycogen synthase (ADPGlc) | glycogen(n-1) + ADPglucose <=> Glycogen + ADP | cytosol | 2.4.1.21 | WP_060929610.1 | -
rxn08131_c0: 4-amino-2-methyl-5-phosphomethylpyrimidine synthetase | H2O + NAD + AIR <=> NADH + 2 Formate + 4 H+ + 4-Amino-5-phosphomethyl-2-methylpyrimidine | cytosol | - | WP_004835783.1 | -
rxn10255_c0: isotetradecanoyl-Diacylglycerol kinase | 1,2-Diisotetradecanoyl-sn-glycerol + ATP <=> ADP + 1,2-diisotetradecanoyl-sn-glycerol 3-phosphate | cytosol | 2.7.1.107 | WP_082743131.1 | -
rxn10222_c0: isotetradecanoyl-phosphatidate cytidylyltransferase | 1,2-diisotetradecanoyl-sn-glycerol 3-phosphate + CTP => CDP-1,2-diisotetradecanoylglycerol + PPi + H+ | cytosol | 2.7.7.41 | WP_060929908.1 | -
rxn00104_c0: polyphosphate kinase | ATP + PPi + H+ <=> ADP + Triphosphate | cytosol | 2.7.4.1 | WP_060929335.1 | -
rxn10052_c0: adenylate kinase (Inorganic triphosphate) | AMP + Triphosphate <=> ADP + PPi | cytosol | - | WP_060928839.1 | -
rxn42230_c0 | Reduced-Flavoproteins + 2 Cbi(II) + 2 ATP <=> Oxidized-Flavoproteins + 3 H+ + 2 Triphosphate + 2 Adenosyl cobinamide | cytosol | 2.5.1.17 | WP_060929815.1 | -
rxn08295_c0: diacylglycerol kinase (n-C14:0) | 1,2-Diacyl-sn-glycerol ditetradecanoyl + ATP => ADP + 1,2-ditetradecanoyl-sn-glycerol 3-phosphate | cytosol | 2.7.1.107 | WP_082743131.1 | -
rxn03194_c0: (S)-2-Aceto-2-hydroxybutanoate pyruvate-lyase (carboxylating) | 2-Oxobutyrate + 2-Hydroxyethyl-ThPP <=> TPP + 2-Aceto-2-hydroxybutanoate | cytosol | 2.2.1.6 | WP_004836635.1 and WP_060928879.1 | -
rxn08129_c0: Amylomaltase (maltohexaose) | Maltose + Maltohexaose <=> Maltoheptaose + D-Glucose | cytosol | 2.4.1.25 | WP_004837010.1 | -
rxn08298_c0: diacylglycerol kinase (n-C16:1) | 1,2-Diacyl-sn-glycerol dihexadec-9-enoyl + ATP => ADP + 1,2-dihexadec-9-enoyl-sn-glycerol 3-phosphate | cytosol | 2.7.1.107 | WP_082743131.1 | -
rxn08310_c0: CDP-diacylglycerol synthetase (n-C16:1) | 1,2-dihexadec-9-enoyl-sn-glycerol 3-phosphate + CTP => CDP-1,2-dihexadec-9-enoylglycerol + PPi + H+ | cytosol | 2.7.7.41 | WP_060929908.1 | -
rxn04132_c0: rxn04132 | 5-Hydroxyisourate + H2O => CO2 + H+ + (R)-Allantoin | cytosol | - | - | -
rxn04133_c0: rxn04133 | H2O + 5-Hydroxyisourate => Allantoin + CO2 + H+ | cytosol | - | - | -
rxn23589_c0: RXN-13329 | NH3 + Glyoxalate => H2O + Iminoglycine | cytosol | - | - | -
rxn08502_e0: enterobactin Fe(III) binding (spontaneous) | Enterobactin + fe3 => Fe-enterochlin | extracellular space | - | - | -
rxn02898_c0: O-Succinylbenzoyl-CoA 1,4-dihydroxy-2-naphthoate-lyase | Succinylbenzoyl-CoA => CoA + 1-4-Dihydroxy-2-naphthoate | cytosol | 4.1.3.36 | - | -
rxn10197_c0: TECA4S | 30 UDP-N-acetyl-D-galactosamine + H2O + 30 UDP-glucose => 30 UDP + 30 H+ + 30 UMP + tcam | cytosol | - | - | -
rxn12868_c0: Biotin synthase | Dethiobiotin + H2O + ATP + 2 NAD + H2S => 2 NADH + PPi + AMP + 3 H+ + BIOT | cytosol | - | - | -
rxn10282_c0: stearoyl-UDP-glucosyltransferase (monoglucosyl) | UDP-glucose + 1,2-Diacyl-sn-glycerol dioctadecanoyl => Monoglucosyl-1,2 distearoylglycerol + UDP | cytosol | - | - | -
rxn10273_c0: stearoyl-UDP-glucosyltransferase (diglucosyl) | UDP-glucose + Monoglucosyl-1,2 distearoylglycerol => UDP + Diglucosyl-1,2 distearoylglycerol | cytosol | - | - | -
rxn10291_c0: stearoyl-lipoteichoic acid synthesis (n=24), linked, unsubstituted | 24 CDPglycerol + Diglucosyl-1,2 distearoylglycerol => 24 CMP + 24 H+ + Stearoyllipoteichoic acid (n=24), linked, unsubstituted | cytosol | 2.7.8.12 | - | -
rxn10309_c0: stearoyl-lipoteichoic acid synthesis (n=24), linked, N-acetylglucosamine substituted | 24 UDP-N-acetylglucosamine + Stearoyllipoteichoic acid (n=24), linked, unsubstituted => 24 UDP + Stearoyllipoteichoic acid (n=24), linked, N-acetyl-D-glucosamine | cytosol | 2.7.8.- | - | -
rxn10300_c0: stearoyl-lipoteichoic acid synthesis (n=24), linked, glucose substituted | 24 UDP-glucose + Stearoyllipoteichoic acid (n=24), linked, unsubstituted => 24 UDP + Stearoyllipoteichoic acid (n=24), linked, glucose substituted | cytosol | 2.4.1.52 | - | -
rxn00137_c0: Adenosine 3',5'-bisphosphate 3'-phosphohydrolase | H2O + Adenosine 3-5-bisphosphate => Phosphate + AMP | cytosol | 3.1.3.7 | - | -
rxn10192_c0: CDP-glycerol:poly(glycerophosphate) glycerophosphotransferase | 45 CDPglycerol + N-Acetyl-beta-D-mannosaminyl-1,4-N-acetyl-D- glucosaminyldiphosphoundecaprenol => 45 CMP + 45 H+ + Prenol-45n teichoic acid | cytosol | 2.7.8.12 | - | -
rxn10193_c0: Poly(glycerol-phosphate) alpha-glucosyltransferase | Prenol-45n teichoic acid + 45 UDP-glucose => 45 UDP + Prenol-45n teichoic acid-glucose substituted | cytosol | 2.4.1.52 | - | -
rxn19346_c0: CYSTATHIONASE-RXN | H2O + (2R)-2-azaniumyl-4-{[(2R)-2-azaniumyl-2-carboxylatoethyl]sulfanyl}butanoate => L-Cysteine + L-Homoserine | cytosol | - | - | -
rxn10095_c0: 4-amino-2-methyl-5-phosphomethylpyrimidine synthetase | H2O + AIR => 2 Formate + 4 H+ + 4-Amino-5-phosphomethyl-2-methylpyrimidine | cytosol | - | - | -
rxn30917_c0: RXN-7678 | Chlorophyll b + NADP => 7(1)-Hydroxychlorophyll a + NADPH + O2 | cytosol | - | - | -